Cardiolipin Biosynthesis CL(18:2(9Z,12Z)/20:4(5Z,8Z,11Z,14Z)/20:4(5Z,8Z,11Z,14Z)/18:1(11Z)) (SMP0079657, PW080673)

Organism: Bos taurus
Category: Metabolic

Summary
Cardiolipin (CL) is an important component of the inner mitochondrial membrane where it constitutes about 20% of the total lipid composition. It is essential for the optimal function of numerous enzymes that are involved in mitochondrial energy metabolism. (Wikipedia) Cardiolipin biosynthesis occurs mainly in the mitochondria, but there also exists an alternative synthesis route for CDP-diacylglycerol that takes place in the endoplasmic reticulum. This second route may supplement this pathway. All membrane-localized enzymes are coloured dark green in the image. First, dihydroxyacetone phosphate (or glycerone phosphate) from glycolysis is used by the cytosolic enzyme glycerol-3-phosphate dehydrogenase [NAD(+)] to synthesize sn-glycerol 3-phosphate. Second, the mitochondrial outer membrane enzyme glycerol-3-phosphate acyltransferase esterifies an acyl-group to the sn-1 position of sn-glycerol 3-phosphate to form 1-acyl-sn-glycerol 3-phosphate (lysophosphatidic acid or LPA). Third, the enzyme 1-acyl-sn-glycerol-3-phosphate acyltransferase converts LPA into phosphatidic acid (PA or 1,2-diacyl-sn-glycerol 3-phosphate) by esterifying an acyl-group to the sn-2 position of the glycerol backbone. PA is then transferred to the inner mitochondrial membrane to continue cardiolipin synthesis. Fourth, magnesium-dependent phosphatidate cytidylyltransferase catalyzes the conversion of PA into CDP-diacylglycerol. Fifth, CDP-diacylglycerol--glycerol-3-phosphate 3-phosphatidyltransferase synthesizes phosphatidylglycerophosphate (PGP). Sixth, phosphatidylglycerophosphatase and protein-tyrosine phosphatase dephosphorylates PGP to form phosphatidylglycerol (PG). Last, cardiolipin synthase catalyzes the synthesis of cardiolipin by transferring a phosphatidyl group from a second CDP-diacylglycerol to PG. It requires a divalent metal cation cofactor.

Proteins
Glycerol-3-phosphate dehydrogenase [NAD(+)], cytoplasmic (GPD1, Q5EA88); Phosphatidate cytidylyltransferase 2 (CDS2, A0JNC1); Dihydroxyacetone phosphate acyltransferase (GNPAT, A4IF87); CDP-diacylglycerol--glycerol-3-phosphate 3-phosphatidyltransferase, mitochondrial (PGS1, Q2KJ28); CRLS1 protein (CRLS1, A5PJS7); Protein tyrosine phosphatase, mitochondrial 1 (PTPMT1, Q2NKZ7); 1-acyl-sn-glycerol-3-phosphate acyltransferase delta (AGPAT4, Q5E9R2)

Metabolites
Arachidonyl-CoA; CDP-DG(18:2(9Z,12Z)/20:4(5Z,8Z,11Z,14Z)); CDP-DG(20:4(5Z,8Z,11Z,14Z)/18:1(11Z)); CL(18:2(9Z,12Z)/20:4(5Z,8Z,11Z,14Z)/20:4(5Z,8Z,11Z,14Z)/18:1(11Z)); Coenzyme A; Cytidine monophosphate; Cytidine triphosphate; Dihydroxyacetone phosphate; Glycerol 3-phosphate; Hydrogen Ion; LPA(18:2(9Z,12Z)/0:0); Linoleoyl-CoA; NAD; NADH; PA(18:2(9Z,12Z)/20:4(5Z,8Z,11Z,14Z)); PG(18:2(9Z,12Z)/20:4(5Z,8Z,11Z,14Z)); PGP(18:2(9Z,12Z)/20:4(5Z,8Z,11Z,14Z)); Phosphate; Pyrophosphate; Water

Steps
1. NADH + Dihydroxyacetone phosphate + Hydrogen Ion => NAD + Glycerol 3-phosphate; catalysed by Glycerol-3-phosphate dehydrogenase [NAD(+)], cytoplasmic (GPD1)
2. Linoleoyl-CoA + Glycerol 3-phosphate => Coenzyme A + LPA(18:2(9Z,12Z)/0:0); catalysed by Dihydroxyacetone phosphate acyltransferase (GNPAT)
3. Arachidonyl-CoA + LPA(18:2(9Z,12Z)/0:0) => Coenzyme A + PA(18:2(9Z,12Z)/20:4(5Z,8Z,11Z,14Z)); catalysed by 1-acyl-sn-glycerol-3-phosphate acyltransferase delta (AGPAT4)
4. Transport: PA(18:2(9Z,12Z)/20:4(5Z,8Z,11Z,14Z)) [Mitochondrial Outer Membrane] => PA(18:2(9Z,12Z)/20:4(5Z,8Z,11Z,14Z)) [Mitochondrial Inner Membrane]
5. Cytidine triphosphate + PA(18:2(9Z,12Z)/20:4(5Z,8Z,11Z,14Z)) => CDP-DG(18:2(9Z,12Z)/20:4(5Z,8Z,11Z,14Z)) + Pyrophosphate; catalysed by Phosphatidate cytidylyltransferase 2 (CDS2); EC 2.7.7.41
6. CDP-DG(18:2(9Z,12Z)/20:4(5Z,8Z,11Z,14Z)) + Glycerol 3-phosphate => Cytidine monophosphate + PGP(18:2(9Z,12Z)/20:4(5Z,8Z,11Z,14Z)); catalysed by CDP-diacylglycerol--glycerol-3-phosphate 3-phosphatidyltransferase, mitochondrial (PGS1); EC 2.7.8.5
7. Water + PGP(18:2(9Z,12Z)/20:4(5Z,8Z,11Z,14Z)) => PG(18:2(9Z,12Z)/20:4(5Z,8Z,11Z,14Z)) + Phosphate; catalysed by Protein tyrosine phosphatase, mitochondrial 1 (PTPMT1)
8. CDP-DG(20:4(5Z,8Z,11Z,14Z)/18:1(11Z)) + PG(18:2(9Z,12Z)/20:4(5Z,8Z,11Z,14Z)) => Cytidine monophosphate + CL(18:2(9Z,12Z)/20:4(5Z,8Z,11Z,14Z)/20:4(5Z,8Z,11Z,14Z)/18:1(11Z)); catalysed by CRLS1 protein (CRLS1)

Linked pathways
Glycolysis via Dihydroxyacetone phosphate